Alternate Carbon, Levulinate Metabolism in an organism or community that the file does not name
Subsystem of SRR9275272.asm1 (Gibbons-Lab/2021_microbiome_course_data), a genome-scale metabolic model of an organism or community that the file does not name. It holds 7 reactions and 2 genes.
The model file names no subsystems; reactions are grouped by the subsystem or pathway that their identifiers have in BiGG, VMH, KEGG or MetaCyc, so a group may be only a fragment of its pathway.

1. Levulinate CoA ligase
   4 Oxopentanoate + ATP + Coenzyme A => 4 Oxopentanoyl CoA + AMP + Diphosphate  (cytosol)
   Genes: k141_85_106

2. 4 Oxopentanoyl CoA 4 dehydrogenase (NAD)
   4 Oxopentanoyl CoA + H+ + Nicotinamide adenine dinucleotide - reduced => 4 Hydroxypentanoyl CoA + Nicotinamide adenine dinucleotide  (cytosol)
   Genes: k141_72_171

3. 4 Hydroxypentanoyl CoA kinase
   4 Hydroxypentanoyl CoA + ATP => 4 Phosphooxypentanoyl CoA + ADP + H+  (cytosol)

4. 4 (Phosphooxy pentanoyl CoA mutase
   4 Phosphooxypentanoyl CoA => 3 Pentenoyl CoA + Phosphate  (cytosol)

5. 4 (Phosphooxy pentanoyl CoA mutase
   3 Pentenoyl CoA <=> 2 Pentenoyl CoA  (cytosol)

6. 4 (Phosphooxy pentanoyl CoA mutase
   2 Pentenoyl CoA + H2O => 3-Hydroxypentoyl-CoA  (cytosol)

7. 4 Oxopentanoyl CoA 4 dehydrogenase (NADP)
   4 Oxopentanoyl CoA + H+ + Nicotinamide adenine dinucleotide phosphate - reduced => 4 Hydroxypentanoyl CoA + Nicotinamide adenine dinucleotide phosphate  (cytosol)
   Genes: k141_72_171